Pathway: Degradation of aromatic compounds - Nitrosomonas eutropha
KEGG pathway net01220
Organism: Nitrosomonas eutropha (Prokaryotes > Bacteria > Betaproteobacteria > Nitrosomonas)
The steps and any description are KEGG's general ones. This genome's genes are matched to them by orthology.
Class: Pathway map

Reactions
- 2-Hydroxymuconate <=> gamma-Oxalocrotonate (R03966, EC 5.3.2.6). Catalysed by 4-oxalocrotonate tautomerase: Neut_1411.
- 2-Hydroxy-5-methyl-cis,cis-muconate <=> 2-Oxo-5-methyl-cis-muconate (R05389, EC 5.3.2.6). Catalysed by 4-oxalocrotonate tautomerase: Neut_1411.
- p-Tolualdehyde => Toluate. p-Tolualdehyde + NADP+ + H2O <=> Toluate + NADPH + H+ (R05289, EC 1.2.1.28). Catalysed by benzaldehyde dehydrogenase (NAD): Neut_2587.
- 2-Methylbenzaldehyde => o-Toluate. 2-Methylbenzaldehyde + NADP+ + H2O <=> o-Toluate + NADPH + H+ (R05663, EC 1.2.1.28). Catalysed by benzaldehyde dehydrogenase (NAD): Neut_2587.
- 3-Methylbenzaldehyde => m-Methylbenzoate. 3-Methylbenzaldehyde + NADP+ + H2O <=> m-Methylbenzoate + NADPH + H+ (R05664, EC 1.2.1.28). Catalysed by benzaldehyde dehydrogenase (NAD): Neut_2587.
- Benzaldehyde => Benzoate. Benzaldehyde + NAD+ + H2O <=> Benzoate + NADH + H+ (R01419, EC 1.2.1.28). Catalysed by benzaldehyde dehydrogenase (NAD): Neut_2587.
- 3-Hydroxybenzaldehyde => 3-Hydroxybenzoate. 3-Hydroxybenzaldehyde + NAD+ + H2O <=> 3-Hydroxybenzoate + NADH + H+ (R07667, EC 1.2.1.28). Catalysed by benzaldehyde dehydrogenase (NAD): Neut_2587.
- Phenol => 4-Hydroxybenzoate. 4-Hydroxybenzoate <=> Phenol + CO2 (R01238, EC 4.1.1.61). Catalysed by flavin prenyltransferase: Neut_2307.
- 1-Hydroxymethylnaphthalene => 1-Naphthaldehyde. 1-Hydroxymethylnaphthalene + NAD+ <=> 1-Naphthaldehyde + NADH + H+ (R06917, EC 1.1.1.1). Catalysed by S-(hydroxymethyl)glutathione dehydrogenase / alcohol dehydrogenase: Neut_1385.
- (2-Naphthyl)methanol => 2-Naphthaldehyde. (2-Naphthyl)methanol + NAD+ <=> 2-Naphthaldehyde + NADH + H+ (R06927, EC 1.1.1.1). Catalysed by S-(hydroxymethyl)glutathione dehydrogenase / alcohol dehydrogenase: Neut_1385.
